One subsystem of gapfilled_cpd15540_c0 (C-CoMP-STC/GEM-mit1002), a genome-scale metabolic model of an organism or community that the file does not name: 71 reactions and 32 genes.
The model file names no subsystems; reactions are grouped by the subsystem or pathway that their identifiers have in BiGG, VMH, KEGG or MetaCyc, so a group may be only a fragment of its pathway.

1. ATP:CMP phosphotransferase, EC 2.7.4.14, 2.7.4.25
   ATP + CMP + H+ ⇌ ADP + CDP  (cytosol)
   Genes: 2105

2. CDP phosphohydrolase, EC 3.6.1.5, 3.6.1.6
   H2O + CDP → Phosphate + CMP + 2 H+  (cytosol)
   Genes: 476

3. 2'-Deoxycytidine diphosphate:oxidized-thioredoxin 2'-oxidoreductase, EC 1.17.4.1
   CDP + trdrd → H2O + dCDP + trdox  (cytosol)
   Genes: 2111 or 2110

4. ATP:dCDP phosphotransferase, EC 2.7.4.6
   ATP + dCDP ⇌ ADP + dCTP  (cytosol)
   Genes: 2695

5. dCTP:cytidine 5'-phosphotransferase, EC 2.7.1.48
   dCTP + Cytidine ⇌ CMP + H+ + dCDP  (cytosol)
   Genes: 3386

6. ATP:dCMP phosphotransferase, EC 2.7.4.14, 2.7.4.25
   ATP + H+ + dCMP ⇌ ADP + dCDP  (cytosol)
   Genes: 2105

7. dCTP:uridine 5'-phosphotransferase, EC 2.7.1.48
   Uridine + dCTP ⇌ H+ + UMP + dCDP  (cytosol)
   Genes: 3386

8. dATP:uridine 5'-phosphotransferase, EC 2.7.1.48
   dATP + Uridine ⇌ H+ + UMP + dADP  (cytosol)
   Genes: 3386

9. Uridine 5'-monophosphate phosphohydrolase, EC 3.1.3.5
   H2O + UMP → Phosphate + Uridine  (cytosol)
   Genes: 849 or 498 or 684

10. dTTP:uridine 5'-phosphotransferase, EC 2.7.1.48
   Uridine + TTP → H+ + UMP + dTDP  (cytosol)
   Genes: 3386

11. dGTP:uridine 5'-phosphotransferase, EC 2.7.1.48
   dGTP + Uridine ⇌ H+ + UMP + dGDP  (cytosol)
   Genes: 3386

12. ATP:UMP phosphotransferase, EC 2.7.4.14, 2.7.4.22, 2.7.4.4
   ATP + H+ + UMP ⇌ ADP + UDP  (cytosol)
   Genes: 980

13. dUTP:uridine 5'-phosphotransferase, EC 2.7.1.48
   Uridine + dUTP ⇌ H+ + UMP + dUDP  (cytosol)
   Genes: 3386

14. ITP:uridine 5'-phosphotransferase, EC 2.7.1.48
   ITP + Uridine ⇌ H+ + IDP + UMP  (cytosol)
   Genes: 3386

15. ITP:cytidine 5'-phosphotransferase, EC 2.7.1.48
   ITP + Cytidine ⇌ CMP + H+ + IDP  (cytosol)
   Genes: 3386

16. dUTP:cytidine 5'-phosphotransferase, EC 2.7.1.48
   dUTP + Cytidine ⇌ CMP + H+ + dUDP  (cytosol)
   Genes: 3386

17. ATP:dUDP phosphotransferase, EC 2.7.4.6
   ATP + dUDP ⇌ ADP + dUTP  (cytosol)
   Genes: 2695

18. ATP:dUMP phosphotransferase, EC 2.7.4.4, 2.7.4.9
   ATP + H+ + dUMP ⇌ ADP + dUDP  (cytosol)
   Genes: 1669

19. dGTP:cytidine 5'-phosphotransferase, EC 2.7.1.48
   dGTP + Cytidine ⇌ CMP + H+ + dGDP  (cytosol)
   Genes: 3386

20. ATP:dTDP phosphotransferase, EC 2.7.4.6
   ATP + dTDP ⇌ ADP + TTP  (cytosol)
   Genes: 2695

21. dTTP:cytidine 5'-phosphotransferase, EC 2.7.1.48
   TTP + Cytidine → CMP + H+ + dTDP  (cytosol)
   Genes: 3386

22. ATP:dTMP phosphotransferase, EC 2.7.4.12, 2.7.4.13, 2.7.4.9
   ATP + H+ + dTMP ⇌ ADP + dTDP  (cytosol)
   Genes: 1669

23. UTP:uridine 5'-phosphotransferase, EC 2.7.1.48
   UTP + Uridine → UDP + H+ + UMP  (cytosol)
   Genes: 3386

24. GTP:uridine 5'-phosphotransferase, EC 2.7.1.48
   GTP + Uridine → GDP + H+ + UMP  (cytosol)
   Genes: 3386

25. ATP:uridine 5'-phosphotransferase, EC 2.7.1.48
   ATP + Uridine → ADP + H+ + UMP  (cytosol)
   Genes: 3386

26. Uridine ribohydrolase, EC 3.2.2.3, 3.2.2.8
   H2O + Uridine ⇌ Uracil + D-Ribose  (cytosol)

27. UMP:diphosphate phospho-alpha-D-ribosyltransferase, EC 2.4.2.9
   Uracil + PRPP → PPi + H+ + UMP  (cytosol)
   Genes: 2792

28. uracil,FMNH2:oxygen oxidoreductase (uracil hydroxylating, ring-opening), EC 1.14.99.46
   O2 + Uracil + FMNH2 → FMN + (2Z)-3-(carbamoylamino)prop-2-eneperoxoic acid  (cytosol)
   Genes: 3356

29. (Z)-3-ureidoacrylate-peracid amidohydrolase, EC 3.5.1.-, 3.5.1.110
   H2O + (2Z)-3-(carbamoylamino)prop-2-eneperoxoic acid ⇌ H+ + Carbamate + (2Z)-3-aminoprop-2-eneperoxoic acid  (cytosol)
   Genes: 3355

30. Ureidoacrylate amidohydrolase, EC 3.5.1.110
   H2O + (2Z)-3-(carbamoylamino)prop-2-enoate ⇌ H+ + Carbamate + (2Z)-3-aminoprop-2-enoate  (cytosol)
   Genes: 3355

31. R09982
   (2Z)-3-aminoprop-2-enoate → (2Z)-3-aminoprop-2-eneperoxoic acid  (cytosol)
   Genes: 3354

32. R09983, EC 3.5.1.-
   H2O + H+ + (2Z)-3-aminoprop-2-enoate → NH3 + 3-Oxopropanoate  (cytosol)
   Genes: 3353

33. 3-hydroxypropionate:NADP+ oxidoreductase, EC 1.1.1.-, 1.1.1.298
   NADP + Hydracrylic acid ⇌ NADPH + H+ + 3-Oxopropanoate  (cytosol)
   Genes: 3352

34. Uridine:phosphate alpha-D-ribosyltransferase, EC 2.4.2.2, 2.4.2.3
   Phosphate + Uridine ⇌ Uracil + Ribose 1-phosphate  (cytosol)

35. 5,6-Dihydrouracil:NAD+ oxidoreductase, EC 1.3.1.1
   NAD + Hydrouracil ⇌ NADH + H+ + Uracil  (cytosol)

36. 5,6-Dihydrouracil:NADP+ oxidoreductase, EC 1.3.1.2
   NADP + Hydrouracil ⇌ NADPH + H+ + Uracil  (cytosol)

37. dATP:cytidine 5'-phosphotransferase, EC 2.7.1.48
   dATP + Cytidine ⇌ CMP + H+ + dADP  (cytosol)
   Genes: 3386

38. dCTP aminohydrolase, EC 3.5.4.13
   H2O + H+ + dCTP → NH3 + dUTP  (cytosol)
   Genes: 2404

39. NADPH:oxidized-thioredoxin oxidoreductase, EC 1.6.4.5, 1.8.1.9
   NADPH + H+ + trdox ⇌ NADP + trdrd  (cytosol)
   Genes: 1761

40. 2'-Deoxyuridine 5'-diphosphate:oxidized-thioredoxin 2'-oxidoreductase, EC 1.17.4.1
   UDP + trdrd → H2O + dUDP + trdox  (cytosol)
   Genes: 2111 or 2110

41. ATP:CDP phosphotransferase, EC 2.7.4.6
   ATP + CDP ⇌ ADP + CTP  (cytosol)
   Genes: 2695

42. CTP aminohydrolase, EC 3.5.4.13
   H2O + CTP + H+ → NH3 + UTP  (cytosol)
   Genes: 2404

43. Uridine triphosphate pyrophosphohydrolase, EC 3.6.1.19, 3.6.1.8
   H2O + UTP → PPi + 2 H+ + UMP  (cytosol)
   Genes: 775

44. UTP:L-glutamine amido-ligase (ADP-forming), EC 6.3.4.2
   H2O + ATP + L-Glutamine + UTP → ADP + Phosphate + L-Glutamate + CTP + 2 H+  (cytosol)
   Genes: 928

45. CTP diphosphohydrolase (diphosphate-forming), EC 3.6.1.-, 3.6.1.65, 3.6.1.8
   H2O + CTP → PPi + CMP + 2 H+  (cytosol)
   Genes: 775

46. UTP:ammonia ligase(ADP-forming), EC 6.3.4.2
   ATP + NH3 + UTP → ADP + Phosphate + CTP + 2 H+  (cytosol)
   Genes: 928

47. UTP:cytidine 5'-phosphotransferase, EC 2.7.1.48
   UTP + Cytidine → UDP + CMP + H+  (cytosol)
   Genes: 3386

48. ATP:UDP phosphotransferase, EC 2.7.4.6
   ATP + UDP ⇌ ADP + UTP  (cytosol)
   Genes: 2695

49. ATP:2'-deoxy-5-hydroxymethylcytidine-5'-diphosphate phosphotransferase, EC 2.7.4.6
   ATP + 2'-Deoxy-5-hydroxymethylcytidine-5'-diphosphate → ADP + 2'-Deoxy-5-hydroxymethylcytidine-5'-triphosphate  (cytosol)
   Genes: 2695

50. 2'-Deoxycytidine 5'-monophosphate phosphohydrolase, EC 3.1.3.-, 3.1.3.5
   H2O + dCMP → Phosphate + Deoxycytidine  (cytosol)
   Genes: 684 or 849 or 498

51. Deoxycytidine aminohydrolase, EC 3.5.4.14, 3.5.4.5
   H2O + H+ + Deoxycytidine → NH3 + Deoxyuridine  (cytosol)
   Genes: 1839

52. ATP:deoxyuridine 5'-phosphotransferase, EC 2.7.1.21
   ATP + Deoxyuridine → ADP + H+ + dUMP  (cytosol)
   Genes: 2788

53. 2'-Deoxyuridine 5'-monophosphate phosphohydrolase, EC 3.1.3.5
   H2O + dUMP → Phosphate + Deoxyuridine  (cytosol)
   Genes: 684 or 849 or 498

54. 5,10-Methylenetetrahydrofolate:dUMP C-methyltransferase, EC 2.1.1.45
   5-10-Methylenetetrahydrofolate + dUMP → dTMP + Dihydrofolate  (cytosol)
   Genes: 631

55. Thymidylate 5'-phosphohydrolase, EC 3.1.3.35, 3.1.3.5
   H2O + dTMP → Phosphate + Thymidine  (cytosol)
   Genes: 684 or 849 or 498

56. ATP:thymidine 5'-phosphotransferase, EC 2.7.1.21
   ATP + Thymidine → ADP + H+ + dTMP  (cytosol)
   Genes: 2788

57. thymidine:phosphate deoxy-alpha-D-ribosyltransferase, EC 2.4.2.2, 2.4.2.4
   Phosphate + Thymidine ⇌ Thymine + deoxyribose-1-phosphate  (cytosol)

58. Orotidine-5'-phosphate:diphosphate phospho-alpha-D-ribosyl-transferase, EC 2.4.2.10
   PRPP + Orotate → PPi + H+ + Orotidylic acid  (cytosol)
   Genes: 3949

59. orotidine-5'-phosphate carboxy-lyase (UMP-forming), EC 4.1.1.23
   H+ + Orotidylic acid → CO2 + UMP  (cytosol)
   Genes: 2099

60. (S)-Dihydroorotate amidohydrolase, EC 3.5.2.3
   H2O + S-Dihydroorotate ⇌ H+ + N-Carbamoyl-L-aspartate  (cytosol)
   Genes: 3628

61. Cytidine-5'-monophosphate phosphohydrolase, EC 3.1.3.5, 3.1.3.91
   H2O + CMP → Phosphate + Cytidine  (cytosol)
   Genes: 849 or 498 or 684

62. GTP:cytidine 5'-phosphotransferase, EC 2.7.1.-, 2.7.1.48
   GTP + Cytidine → GDP + CMP + H+  (cytosol)
   Genes: 3386

63. ATP:cytidine 5'-phosphotransferase, EC 2.7.1.-, 2.7.1.213, 2.7.1.48
   ATP + Cytidine → ADP + CMP + H+  (cytosol)
   Genes: 3386

64. Cytidine aminohydrolase, EC 3.5.4.5
   H2O + H+ + Cytidine → NH3 + Uridine  (cytosol)
   Genes: 1839

65. P1,P4-bis(5'-uridyl)-tetraphosphate uridylohydrolase, EC 3.6.1.17
   H2O + UppppU → UTP + H+ + UMP  (cytosol)
   Genes: 723

66. UDP phosphohydrolase, EC 3.6.1.5, 3.6.1.6
   H2O + UDP → Phosphate + 2 H+ + UMP  (cytosol)
   Genes: 476

67. hydrogen-carbonate:L-glutamine amido-ligase (ADP-forming, carbamate-phosphorylating), EC 6.3.5.5
   H2O + 2 ATP + L-Glutamine + H2CO3 → 2 ADP + Phosphate + L-Glutamate + 2 H+ + Carbamoylphosphate  (cytosol)
   Genes: 1414 and 1413

68. Carbamoyl-phosphate:L-aspartate carbamoyltransferase, EC 2.1.3.2
   L-Aspartate + Carbamoylphosphate → Phosphate + H+ + N-Carbamoyl-L-aspartate  (cytosol)
   Genes: 406

69. Cytidine-5'-monophosphate phosphoribohydrolase, EC 3.2.2.10
   H2O + CMP ⇌ ribose-5-phosphate + Cytosine  (cytosol)
   Genes: 961

70. Cytosine aminohydrolase, EC 3.5.4.1
   H2O + H+ + Cytosine → NH3 + Uracil  (cytosol)

71. N-Carbamoyl-beta-alanine amidohydrolase, EC 3.5.1.6
   H2O + 2 H+ + 3-Ureidopropanoate → CO2 + NH3 + beta-Alanine  (cytosol)

Subsystem: Pyrimidine metabolism